Pentose phosphate pathway in Saccharomyces cerevisiae S288C
Subsystem of Model Exported from COBRA Toolbox (hongzhonglu/yeast_GEM_multi_omics_analysis), a genome-scale metabolic model of Saccharomyces cerevisiae S288C. It holds 16 reactions and 21 genes.

1. deoxyribokinase (r_0332)
   2-deoxy-D-ribose + ATP → 2-deoxy-D-ribose 5-phosphate + ADP + H+  (cytoplasm)
   Genes: RBK1

2. phosphoglucomutase (r_0888)
   D-glucose 6-phosphate ⇌ D-glucose 1-phosphate  (cytoplasm)
   Genes: PGM2 or PGM1

3. phosphopentomutase (r_0907)
   alpha-D-ribose 1-phosphate(2-) ⇌ ribose-5-phosphate  (cytoplasm)
   Genes: PGM1 or PGM2 or PRM15

4. phosphoribosylpyrophosphate synthetase (r_0916)
   ATP + ribose-5-phosphate → AMP + H+ + PRPP  (cytoplasm)
   Genes: (PRS1 and PRS2) or (PRS1 and PRS3) or (PRS1 and PRS4) or (PRS2 and PRS5) or (PRS4 and PRS5)

5. ribose-5-phosphate isomerase (r_0982)
   D-ribulose 5-phosphate ⇌ ribose-5-phosphate  (cytoplasm)
   Genes: RKI1

6. transketolase 1 (r_1049)
   D-xylulose 5-phosphate + ribose-5-phosphate ⇌ glyceraldehyde 3-phosphate + sedoheptulose 7-phosphate  (cytoplasm)
   Genes: TKL2 or TKL1

7. transaldolase (r_1048)
   glyceraldehyde 3-phosphate + sedoheptulose 7-phosphate ⇌ D-erythrose 4-phosphate + D-fructose 6-phosphate  (cytoplasm)
   Genes: NQM1 or TAL1

8. transketolase 2 (r_1050)
   D-erythrose 4-phosphate + D-xylulose 5-phosphate ⇌ D-fructose 6-phosphate + glyceraldehyde 3-phosphate  (cytoplasm)
   Genes: TKL2 or TKL1

9. ribokinase (r_0969)
   ATP + D-ribose → ADP + H+ + ribose-5-phosphate  (cytoplasm)
   Genes: RBK1
   Note: KEGG ID curated (PR #220)

10. D-Gluconate:NADP+ 5-oxidoreductase (r_4384)
   H+ + NADPH + 5-dehydro-D-gluconate → NADP(+) + D-gluconate  (cytoplasm)

11. glucose 6-phosphate dehydrogenase (r_0466)
   D-glucose 6-phosphate + NADP(+) → 6-O-phosphono-D-glucono-1,5-lactone + H+ + NADPH  (cytoplasm)
   Genes: ZWF1

12. 6-phosphogluconolactonase (r_0091)
   6-O-phosphono-D-glucono-1,5-lactone + H2O → 6-phospho-D-gluconate + H+  (cytoplasm)
   Genes: SOL4 or SOL3

13. phosphogluconate dehydrogenase (r_0889)
   6-phospho-D-gluconate + NADP(+) → CO2 + D-ribulose 5-phosphate + NADPH  (cytoplasm)
   Genes: GND2 or GND1

14. ribulose 5-phosphate 3-epimerase (r_0984)
   D-ribulose 5-phosphate ⇌ D-xylulose 5-phosphate  (cytoplasm)
   Genes: RPE1

15. ATP:D-Gluconate 6-phosphotransferase (r_4232)
   ATP + D-gluconate ⇌ 6-phospho-D-gluconate + ADP + H+  (cytoplasm)
   Genes: YDR248C
   Note: added after new annotation (PR #142)

16. 6-phosphogluconate phosphatase (r_4567)
   6-phospho-D-gluconate + H2O → phosphate + D-gluconate  (cytoplasm)
   Note: metabolites observed in metabolomics data (PR #156) | model.S(610,3928) curated (PR #222)